Cofactor and Prosthetic Group Biosynthesis in Snodgrassella alvi wkB2
Subsystem of KBase model GCF_000600005.1, a genome-scale metabolic model of Snodgrassella alvi wkB2. It holds 6 reactions and 6 genes.
The model file names no subsystems; reactions are grouped by the subsystem or pathway that their identifiers have in BiGG, VMH, KEGG or MetaCyc, so a group may be only a fragment of its pathway.

reaction | equation | compartment | EC | gene rule | PMID
rxn08180_c0: Biotin synthase | S-Adenosyl-L-methionine + S + Dethiobiotin => L-Methionine + H+ + BIOT + 5'-Deoxyadenosine | cytosol | 2.8.1.6 | bioB [SALWKB2_RS05730] | -
rxn05293_c0: 2C-methyl-D-erythritol 2,4 cyclodiphosphate dehydratase | NADH + H+ + 2-C-methyl-D-erythritol2-4-cyclodiphosphate => H2O + NAD + 1-Hydroxy-2-methyl-2-butenyl 4-diphosphate | cytosol | - | ispG [SALWKB2_RS06160] | -
rxn09180_c0: protoporphyrinogen oxidase (anaerobic) | 3 Fumarate + ProtoporphyrinogenIX <=> 3 Succinate + Protoporphyrin | cytosol | 1.3.3.4 | hemG [SALWKB2_RS06805] | -
rxn09310_c0: thiazole phosphate synthesis | ATP + L-Tyrosine + L-Cysteine + 1-deoxy-D-xylulose5-phosphate => H2O + CO2 + PPi + AMP + L-Alanine + 2 H+ + 4-Methyl-5--2-phosphoethyl-thiazole + 4-Hydroxy-benzylalcohol | cytosol | - | SALWKB2_RS10305 and thiS [SALWKB2_RS10325] and SALWKB2_RS11455 | -
rxn10094_c0: S-adenosylmethione:2-demethylmenaquinone methyltransferase | S-Adenosyl-L-methionine + 2-Demethylmenaquinone 8 => S-Adenosyl-homocysteine + H+ + Menaquinone 8 | cytosol | - | - | -
rxn08131_c0: 4-amino-2-methyl-5-phosphomethylpyrimidine synthetase | H2O + NAD + AIR => NADH + 2 Formate + 4 H+ + 4-Amino-5-phosphomethyl-2-methylpyrimidine | cytosol | - | - | -